reconA (resendislab/Modeling_Heterogeneity_Cancer_Metabolism_MICOM): Exchange/demand reaction
Organism: Homo sapiens
77 reactions.

Boundary reactions, nucleus, leaves the system: dATP(4-); dTTP(4-).
Boundary reactions, mitochondrion, leaves the system: dCTP; dGTP; dTTP(4-).
Boundary reactions, cytoplasm, both ways: L-citrulline.
Boundary reactions, cytoplasm, leaves the system: taurine; L-cystine.
Boundary reactions, extracellular space, both ways: (S)-3-aminoisobutyric acid; (R)-3-aminoisobutyric acid; 1-methyl-4-imidazoleacetic acid; acetate; acetoacetate; acetaldehyde; Acetone; 2-oxoglutarate(2-); L-alanine; L-argininium(1+); L-aspartate(1-); ATP(4-); calcium(2+); choline; cholesterol; chloride; carbon dioxide; L-cysteine; folic acid; formate; D-galactose; L-glutamine; L-glutamate(1-); glycine; glycine betaine; proton; water; hydrogen peroxide; hydrogencarbonate; L-histidine; histaminium; L-isoleucine; myo-inositol; L-leucine; L-lysinium(1+); L-methionine; methylglyoxal; sodium(1+); nicotinamide; ammonium; dioxygen; oxalate(2-); phosphatidylglycerol(1-); L-phenylalanine; hydrogenphosphate; propionate; L-proline; phosphatidyl-L-serine(1-); pyridoxine; pyruvate; riboflavin; fatty acid anion; L-serine; sulfate; sphingosylphosphocholine acid; succinate(2-); thiamine(1+); L-threonine; L-tryptophan; L-tyrosine; Urea; UTP(4-); L-valine; xylitol; orotate; S-sulfo-L-cysteine; 5-amino-1-(5-phospho-D-ribosyl)imidazole-4-carboxamide(2-); N-carbamoyl-L-aspartate(2-); sn-glycerol 3-phosphate(2-).